Nucleotide salvage pathway in Escherichia coli KTE80
Subsystem of AGORA2 Escherichia coli KTE80, a genome-scale metabolic model of Escherichia coli KTE80, version 2.01. It holds 4 reactions and 6 genes.

- Adenine + 5-Phospho-alpha-D-ribose 1-diphosphate -> AMP + Diphosphate in the cytosol. Adenine Phosphoribosyltransferase (EC 2.4.2.7, 2.4.2.8), encoded by WP_000127356.1 or A1UW_RS04560.
- Guanine + 5-Phospho-alpha-D-ribose 1-diphosphate -> GMP + Diphosphate in the cytosol. Guanine Phosphoribosyltransferase (EC 2.4.2.22, 2.4.2.7, 2.4.2.8), encoded by A1UW_RS06255 or A1UW_RS05725.
- Hypoxanthine + 5-Phospho-alpha-D-ribose 1-diphosphate -> IMP + Diphosphate in the cytosol. Hypoxanthine Phosphoribosyltransferase (Hypoxanthine) (EC 2.4.2.8), encoded by A1UW_RS06255.
- 5-Phospho-alpha-D-ribose 1-diphosphate + uracil -> Diphosphate + UMP in the cytosol. uracil phosphoribosyltransferase (EC 2.4.2.9), encoded by unknown gene and (A1UW_RS17890 or WP_001295473.1).

Genes: WP_000127356.1, A1UW_RS04560, A1UW_RS06255, A1UW_RS05725, A1UW_RS17890, WP_001295473.1